Cardiolipin Biosynthesis CL(15:1(11Z)/15:1(9Z)/16:1(11Z)/18:1(11Z)) (SMP0011092, PW011950)

Organism: Saccharomyces cerevisiae
Category: Metabolic

Description:
The biosynthesis of cardiolipin (CL) begins in the endoplasmic reticulum. Glycerone phosphate interacts with an NADPH resulting in the release of NADP and glycerol 3-phosphate. Glycerol 3-phosphate reacts with glycerol-3-phosphate O-acyltransferase resulting in the release of 1-acyl-sn-glycerol 3-phosphate (lysophosphatidic acid or LysoPA). The resulting compound reacts with an acyl-CoA via lysophosphatidate acyltransferase, resulting in the release of a phosphatidic acid (PA or 1,2-diacyl-sn-glycerol 3-phosphate). Phosphatidic acid is transported to the mitochondrial outer membrane. Once in, it gets transported into the mitochondrial inner membrane. The phosphatidic acid reacts with cytidine triphosphate through a phosphatidate cytidyltransferase resulting in the release of a CDP-diacylglycerol (CDP-DG). The resulting compound reacts with a glycerol 3-phosphate through a CDP-diacylglycerol-glycerol-3-phosphate 3-phosphatidyltransferase resulting in the release of cytidine monophosphate and phosphatidylglycerophosphate (PGP). PGP reacts with phosphatidylglycerophosphatase GEP4 resulting in the release of phosphatidylglycerol (PG). PG reacts with a CDP-DG through a cardiolipin synthase resulting in the release of CL and cytidine monophosphate. Cardiolipin remodelling begins with the removal of an acyl chain to form 1-monolysocardiolipin (1-MLCL) via the lipase Cld1p. This is followed by the enzyme Taz1p transferring an acyl chain from a phospholipid (e.g. phosphatidylcholine) to reform cardiolipin.

Proteins:
Glycerol-3-phosphate O-acyltransferase 2 (GPT2, P36148); Glycerol-3-phosphate O-acyltransferase 1 (SCT1, P32784); acyl-CoA:lyso-phospholipid acyltransferase (ALE1, Q08548); Probable 1-acyl-sn-glycerol-3-phosphate acyltransferase (SLC1, P33333); Lipase 4 (TGL4, P36165); Lysophosphatidic acid:oleoyl-CoA acyltransferase 1 (LOA1, Q06508); Lipase 5 (TGL5, Q12043); CDP-diacylglycerol--glycerol-3-phosphate 3-phosphatidyltransferase (PGS1, P25578); Phosphatidate cytidylyltransferase, mitochondrial (TAM41, P53230); Phosphatidylglycerophosphatase GEP4, mitochondrial (GEP4, P38812); Protein UPS1, mitochondrial (UPS1, Q05776); Mitochondrial distribution and morphology protein 34 (MDM34, P53083); Phosphatidate cytidylyltransferase (CDS1, P38221); Mitochondrial distribution and morphology protein 35 (MDM35, O60200); Maintenance of mitochondrial morphology protein 1 (MMM1, P41800); Mitochondrial distribution and morphology protein 10 (MDM10, P18409); Mitochondrial distribution and morphology protein 12 (MDM12, Q92328); Cardiolipin synthase (CMP-forming) (CRD1, Q07560); lipase Cldp1 (CENPK1137D_3078, N1P9W4); transacylase Taz1p (CENPK1137D_1833, N1NWI7)

Metabolites:
(2E)-Hexadecenoyl-CoA; 1-MLCL(0:0/16:0/16:0/16:0); 1-palmitoylglycerol 3-phosphate; 2-MLCL(16:0/16:0/16:0/0:0); CDP-DG(15:1(11Z)/15:1(9Z)); CDP-DG(16:1(11Z)/18:1(11Z)); CL(15:1(11Z)/15:1(9Z)/16:1(11Z)/18:1(11Z)); Coenzyme A; Cytidine monophosphate; Cytidine triphosphate; Glycerol 3-phosphate; Glycerone phosphate; Hydrogen Ion; NADP; NADPH; PA(15:1(11Z)/15:1(9Z)); PG(15:1(11Z)/15:1(9Z)); PGP(15:1(11Z)/15:1(9Z)); Palmityl-CoA; Phosphate; Pyrophosphate; Water

Reactions:
1. Hydrogen Ion + Glycerone phosphate + NADPH => NADP + Glycerol 3-phosphate
2. (2E)-Hexadecenoyl-CoA + Glycerol 3-phosphate => Coenzyme A + 1-palmitoylglycerol 3-phosphate; catalyst: Glycerol-3-phosphate O-acyltransferase (GPT2, SCT1)
3. Palmityl-CoA + 1-palmitoylglycerol 3-phosphate => Coenzyme A + PA(15:1(11Z)/15:1(9Z)); catalyst: oleoyl-CoA: lysophosphatidate acyltransferase (LOA1, ALE1, TGL4, SLC1, TGL5)
4. Transport: PA(15:1(11Z)/15:1(9Z)) [Endoplasmic Reticulum] => PA(15:1(11Z)/15:1(9Z)) [Mitochondrial Outer Membrane]; transporter: ERMES COMPLEX (MMM1, MDM12, MDM10, MDM34)
5. Transport: PA(15:1(11Z)/15:1(9Z)) [Mitochondrial Outer Membrane] => PA(15:1(11Z)/15:1(9Z)) [Inner Membrane]; transporter: Ups1/Mdm35p heterodimer (UPS1, MDM35)
6. Cytidine triphosphate + PA(15:1(11Z)/15:1(9Z)) + Hydrogen Ion => CDP-DG(15:1(11Z)/15:1(9Z)) + Pyrophosphate; catalyst: Phosphatidate cytidylyltransferase (CDS1, TAM41); EC 2.7.7.41
7. CDP-DG(15:1(11Z)/15:1(9Z)) + Glycerol 3-phosphate => Cytidine monophosphate + Hydrogen Ion + PGP(15:1(11Z)/15:1(9Z)); catalyst: CDP-diacylglycerol--glycerol-3-phosphate 3-phosphatidyltransferase (PGS1); EC 2.7.8.5
8. Water + PGP(15:1(11Z)/15:1(9Z)) => PG(15:1(11Z)/15:1(9Z)) + Phosphate; catalyst: Phosphatidylglycerophosphatase GEP4, mitochondrial (GEP4); EC 3.1.3.27
9. PG(15:1(11Z)/15:1(9Z)) + CDP-DG(16:1(11Z)/18:1(11Z)) => Cytidine monophosphate + Hydrogen Ion + CL(15:1(11Z)/15:1(9Z)/16:1(11Z)/18:1(11Z)); catalyst: Cardiolipin synthase (CMP-forming) (CRD1); EC 2.7.8.41
10. CL(15:1(11Z)/15:1(9Z)/16:1(11Z)/18:1(11Z)) => CL(15:1(11Z)/15:1(9Z)/16:1(11Z)/18:1(11Z)) (the change is not specified)
11. CL(15:1(11Z)/15:1(9Z)/16:1(11Z)/18:1(11Z)) => 1-MLCL(0:0/16:0/16:0/16:0); catalyst: lipase Cldp1 (CENPK1137D_3078)
12. 1-MLCL(0:0/16:0/16:0/16:0) => 2-MLCL(16:0/16:0/16:0/0:0)
13. 2-MLCL(16:0/16:0/16:0/0:0) => 2-MLCL(16:0/16:0/16:0/0:0) (the change is not specified)
14. 2-MLCL(16:0/16:0/16:0/0:0) => CL(15:1(11Z)/15:1(9Z)/16:1(11Z)/18:1(11Z)); catalyst: transacylase Taz1p (CENPK1137D_1833)